One subsystem of 1010840.4 (emmamglass/PATHGENN), a genome-scale metabolic model of Streptococcus pyogenes MGAS1882: 7 reactions and 6 genes.
The model file names no subsystems; reactions are grouped by the subsystem or pathway that their identifiers have in BiGG, VMH, KEGG or MetaCyc, so a group may be only a fragment of its pathway.
The model names genes by KEGG entries, such as spm:spyM18_1231. These are probably homologs, not this organism's own genes.

- ATP + D-fructose-6-phosphate <=> ADP + H+ + D-fructose-1,6-bisphosphate in the cytosol. Phosphofructokinase (EC 2.7.1.11), encoded by spm:spyM18_1231.
- Glycerone-phosphate + Glyceraldehyde3-phosphate <=> D-fructose-1,6-bisphosphate in the cytosol. Fructose-Bisphosphate Aldolase, Putative (EC 4.1.2.13), encoded by stg:MGAS15252_1451.
- 7,8-didemethyl-8-hydroxy-5-deazariboflavin + lactyl-(2)-diphospho-(5')-guanosine => 10-[(2S,3S,4R)-5-{[(1S)-1-carboxylatoethyl phosphonato]oxy}-2,3,4-trihydroxypentyl]-8-hydroxy- 2,4-dioxo-2H,3H,4H,10H-pyrimido[4,5-b]quinolin-3-ide + H+ + GMP in the cytosol. (2S)-Lactyl-2-Diphospho-5'-Guanosine:7,8-Didemethyl-8-Hydroxy-5-Deazariboflavin Lactylphosphotransferase (EC 2.7.8.28), encoded by mvn:Mevan_1392.
- 10-[(2S,3S,4R)-5-{[(1S)-1-carboxylatoethyl phosphonato]oxy}-2,3,4-trihydroxypentyl]-8-hydroxy- 2,4-dioxo-2H,3H,4H,10H-pyrimido[4,5-b]quinolin-3-ide + L-Glutamate + GTP => Coenzyme F420-1 + Phosphate + GDP + H+ in the cytosol. L-glutamate:coenzyme F420-0 ligase (GDP-forming) (EC 6.3.2.31), encoded by stg:MGAS15252_0472.
- Coenzyme F420-1 + L-Glutamate + GTP => Coenzyme F420 + Phosphate + GDP + H+ in the cytosol. L-glutamate:coenzyme F420-1 ligase (GDP-forming) (EC 6.3.2.34), encoded by stg:MGAS15252_0472.
- H4MPT + L-Serine <=> 5,10-Methylenetetrahydromethanopterin + H2O + Glycine in the cytosol. 5,10-methylenetetrahydromethanopterin:glycine hydroxymethyltransferase (EC 2.1.2.-, 2.1.2.1), encoded by stg:MGAS15252_0867.
- S-Formylglutathione + H2O <=> GSH + Formate + H+ in the cytosol. S-FORMYLGLUTATHIONE-HYDROLASE-RXN (EC 3.1.2.12), encoded by pgi:PG_0425.

Subsystem: Methane metabolism